workspaceWorkingMsiModel25Aug (franciscozorrilla/Chalmers-iGEM2018): Pentose phosphate pathway
Organism: an organism or community that the file does not name
15 reactions.

- m01968c + m02554c => m01961c + m02039c + m02555c. HMR_4304 (EC 1.1.1.49), no gene assigned.
- m01961c + m02040c => m01169c. HMR_4623 (EC 3.1.1.31), no gene assigned.
- m01169c + m02554c => m01596c + m02039c + m02555c + m02846c. HMR_4473 (EC 1.1.1.44), no gene assigned.
- m02845c <=> m02846c. HMR_4351 (EC 5.3.1.6), no gene assigned.
- m01761c <=> m02846c. HMR_4477 (EC 5.1.3.1), no gene assigned.
- m02844c <=> m02845c. HMR_4354 (EC 5.4.2.2, 5.4.2.7), no gene assigned.
- m01371c + m02845c => m01334c + m02806c. HMR_4052 (EC 2.7.6.1), no gene assigned.
- m01285c + m02845c <=> m01371c + m02843c. HMR_4350 (EC 2.7.1.15), no gene assigned.
- m01371c + m01672c => m00640c + m01285c. HMR_8074 (EC 2.7.1.15), no gene assigned.
- m00640c <=> m01249c + m01939c. HMR_4398 (EC 4.1.2.4), no gene assigned.
- m01761c + m01785c <=> m01845c + m01939c. HMR_4404 (EC 2.2.1.1), no gene assigned.
- m01939c + m02884c <=> m01785c + m01845c. HMR_4565 (EC 2.2.1.2), no gene assigned.
- m01761c + m02845c <=> m01939c + m02884c. HMR_4501 (EC 2.2.1.1), no gene assigned.
- m00639c <=> m00640c. HMR_4710 (EC 5.4.2.7), no gene assigned.
- m02552c + m02841c => m02039c + m02553c + m02843c. HMR_4841 (EC 1.2.1.5), no gene assigned.